Reactions with no subsystem in Priestia megaterium (part 1 of 3)
Subsystem of Bacillus_megaterium_DSM319_SEED_model (yw595/SEED), a genome-scale metabolic model of Priestia megaterium. It holds 408 reactions and 351 genes.

reaction | equation | compartment | EC | gene rule | PMID
Lysophospholipase L2 (2-acylglycerophosphoglycerol, n-C18:1) | H2O + 2-Acyl-sn-glycero-3-phosphoglycerol octadec-11-enoyl <=> H+ + Glycerophosphoglycerol + octadecenoate | cytosol | 3.1.1.5 | (peg.4842) or (peg.2458) | -
Lysophospholipase L1 (2-acylglycerophosphoglycerol, n-C12:0) (periplasm) | H2O + 1-Acyl-sn-glycero-3-phosphoglycerol dodecanoyl <=> H+ + ddca + Glycerophosphoglycerol | cytosol | 3.1.1.5 | (peg.4842) or (peg.2458) | -
Lysophospholipase L1 (2-acylglycerophosphoethanolamine, n-C12:0) (periplasm) | H2O + 1-Acyl-sn-glycero-3-phosphoethanolamine dodecanoyl <=> H+ + Glycerophosphoethanolamine + ddca | cytosol | 3.1.1.5 | (peg.4842) or (peg.2458) | -
Lysophospholipase L2 (2-acylglycerophosphoethanolamine, n-C16:1) | H2O + 2-Acyl-sn-glycero-3-phosphoethanolamine hexadec-9-enoyl <=> H+ + Glycerophosphoethanolamine + hexadecenoate | cytosol | 3.1.1.5 | (peg.4842) or (peg.2458) | -
Lysophospholipase L1 (2-acylglycerophosphoethanolamine, n-C16:1) (periplasm) | H2O + 1-Acyl-sn-glycero-3-phosphoethanolamine hexadec-9-enoyl <=> H+ + Glycerophosphoethanolamine + hexadecenoate | cytosol | 3.1.1.5 | (peg.4842) or (peg.2458) | -
Lysophospholipase L1 (2-acylglycerophosphoethanolamine, n-C18:1) (periplasm) | H2O + L-2-Lysophosphatidylethanolamine <=> H+ + Glycerophosphoethanolamine + octadecenoate | cytosol | 3.1.1.5 | (peg.4842) or (peg.2458) | -
Lysophospholipase L2 (2-acylglycerophosphoethanolamine, n-C18:1) | H2O + 2-Acyl-sn-glycero-3-phosphoethanolamine octadec-11-enoyl <=> H+ + Glycerophosphoethanolamine + octadecenoate | cytosol | 3.1.1.5 | (peg.4842) or (peg.2458) | -
Lysophospholipase L1 (2-acylglycerophosphoethanolamine, n-C14:1) (periplasm) | H2O + 1-Acyl-sn-glycero-3-phosphoethanolamine tetradec-7-enoyl <=> H+ + Glycerophosphoethanolamine + tetradecenoate | cytosol | 3.1.1.5 | (peg.4842) or (peg.2458) | -
Lysophospholipase L2 (2-acylglycerophosphoethanolamine, n-C14:1) | H2O + 2-Acyl-sn-glycero-3-phosphoethanolamine tetradec-7-enoyl <=> H+ + Glycerophosphoethanolamine + tetradecenoate | cytosol | 3.1.1.5 | (peg.4842) or (peg.2458) | -
Lysophospholipase L1 (2-acylglycerophosphoethanolamine, n-C16:0) (periplasm) | H2O + 1-Acyl-sn-glycero-3-phosphoethanolamine hexadecanoyl <=> H+ + Palmitate + Glycerophosphoethanolamine | cytosol | 3.1.1.5 | (peg.4842) or (peg.2458) | -
Lysophospholipase L1 (2-acylglycerophosphoglycerol, n-C16:0) (periplasm) | H2O + 1-Acyl-sn-glycero-3-phosphoglycerol hexadecanoyl <=> H+ + Palmitate + Glycerophosphoglycerol | cytosol | 3.1.1.5 | (peg.4842) or (peg.2458) | -
Lysophospholipase L2 (2-acylglycerophosphotidate, n-C16:0) | H2O + 2-hexadecanoyl-sn-glycerol 3-phosphate <=> H+ + Glycerol-3-phosphate + Palmitate | cytosol | 3.1.1.5 | (peg.4842) or (peg.2458) | -
Lysophospholipase L1 (2-acylglycerophosphotidate, n-C16:1) (periplasm) | H2O + 1-hexadec-9-enoyl-sn-glycerol 3-phosphate <=> H+ + Glycerol-3-phosphate + hexadecenoate | cytosol | 3.1.1.5 | (peg.4842) or (peg.2458) | -
Lysophospholipase L2 (2-acylglycerophosphotidate, n-C18:1) | H2O + 2-octadec-11-enoyl-sn-glycerol 3-phosphate <=> H+ + Glycerol-3-phosphate + octadecenoate | cytosol | 3.1.1.5 | (peg.4842) or (peg.2458) | -
Phosphatidylglycerol synthase (n-C18:0) | Glycerol-3-phosphate + CDP-1,2-dioctadecanoylglycerol <=> CMP + Phosphatidylglycerophosphate dioctadecanoyl | cytosol | 2.7.8.5 | peg.4102 | -
phosphatidylglycerol phosphate phosphatase (n-C18:0) | H2O + Phosphatidylglycerophosphate dioctadecanoyl => Phosphate + H+ + Phosphatidylglycerol dioctadecanoyl | cytosol | 3.1.3.27 | AUTOCOMPLETION | -
stearoyl-cardiolipin synthase | 2 Phosphatidylglycerol dioctadecanoyl <=> Glycerol + Stearoylcardiolipin (B. subtilis) | cytosol | - | (peg.5152) or (peg.2147) or (peg.412) or (peg.1404) or (peg.633) | -
isohexadecanoyl-cardiolipin synthase | 2 Diisohexadecanoylphosphatidylglycerol <=> Glycerol + Isohexadecanoylcardiolipin (B. subtilis) | cytosol | - | (peg.5152) or (peg.2147) or (peg.412) or (peg.1404) or (peg.633) | -
isopentadecanoyl-cardiolipin synthase | 2 Diisopentadecanoylphosphatidylglycerol <=> Glycerol + Isopentadecanoylcardiolipin (B. subtilis) | cytosol | - | (peg.5152) or (peg.2147) or (peg.412) or (peg.1404) or (peg.633) | -
isotetradecanoyl-cardiolipin synthase | 2 Diisotetradecanoylphosphatidylglycerol <=> Glycerol + Isotetradecanoylcardiolipin (B. subtilis) | cytosol | - | (peg.5152) or (peg.2147) or (peg.412) or (peg.1404) or (peg.633) | -
palmitoyl-cardiolipin synthase | 2 Phosphatidylglycerol dihexadecanoyl <=> Glycerol + Palmitoylcardiolipin (B. subtilis) | cytosol | - | (peg.5152) or (peg.2147) or (peg.412) or (peg.1404) or (peg.633) | -
isoheptadecanoyl-cardiolipin synthase | 2 Diisoheptadecanoylphosphatidylglycerol <=> Glycerol + Isoheptadecanoylcardiolipin (B. subtilis) | cytosol | - | (peg.5152) or (peg.2147) or (peg.412) or (peg.1404) or (peg.633) | -
Glycerophosphodiester phosphodiesterase (Glycerophosphoglycerol) | H2O + Glycerophosphoglycerol <=> Glycerol-3-phosphate + Glycerol | cytosol | 3.1.4.46 | (peg.2622) or (peg.4430) or (peg.398) | -
glycerol-3-phosphate acyltransferase (C14:0) | Glycerol-3-phosphate + Myristoyl-ACP => ACP + 1-tetradecanoyl-sn-glycerol 3-phosphate | cytosol | 2.3.1.15 | (peg.2498 and peg.4207) or (peg.2800 and peg.4207) | -
2-methylpropionyl-CoA:[acyl-carrier-protein] transferase | Isobutyryl-CoA + ACP <=> CoA + isobutyryl-ACP | cytosol | 2.3.1.0 | peg.4206 | -
2-methylpropionyl-ACP:malonyl-[acyl-carrier-protein] C-acyltransferase (decarboxylating) | H+ + Malonyl-acyl-carrierprotein- + isobutyryl-ACP => CO2 + ACP + 4-methyl-3-oxo-pentanoyl-ACP | cytosol | 2.3.1.0 | peg.2027 and peg.608 and peg.609 | -
3-methylbutanoyl-CoA:[acyl-carrier-protein] transferase | Isovaleryl-CoA + ACP <=> CoA + isovaleryl-ACP | cytosol | 2.3.1.0 | peg.4206 | -
3-methylbutanoyl-ACP:malonyl-[acyl-carrier-protein] C-acyltransferase (decarboxylating) | H+ + Malonyl-acyl-carrierprotein- + isovaleryl-ACP => CO2 + ACP + 5-methyl-3-oxo-hexanoyl-ACP | cytosol | 2.3.1.0 | peg.2027 and peg.608 and peg.609 | -
14-methyl-pentadecanoyl-ACP:[acyl-carrier-protein] transferase | CoA + 14-methyl-pentadecanoyl-ACP <=> fa6coa + ACP | cytosol | 2.3.1.0 | peg.4206 | -
isohexadecanoyl-1-acylglycerol-3-phosphate O-acyltransferase | fa6coa + 1-isohexadecanoyl-sn-glycerol 3-phosphate => CoA + 1,2-diisohexadecanoyl-sn-glycerol 3-phosphate | cytosol | 2.3.1.51 | (peg.2465) or (peg.4328) | -
isohexadecanoyl-phosphatidate cytidylyltransferase | CTP + 1,2-diisohexadecanoyl-sn-glycerol 3-phosphate <=> PPi + CDP-1,2-diisohexadecanoylglycerol | cytosol | 2.7.7.41 | peg.4142 | -
isohexadecanoyl-CDPdiacylglycerol:sn-glycerol-3-phosphate 3-phosphatidyltransferase | Glycerol-3-phosphate + CDP-1,2-diisohexadecanoylglycerol <=> CMP + Diisohexadecanoylphosphatidylglycerophosphate | cytosol | 2.7.8.5 | peg.4102 | -
isohexadecanoyl-CDPdiacylglycerol-serine O-phosphatidyltransferase | L-Serine + CDP-1,2-diisohexadecanoylglycerol => CMP + H+ + Diisohexadecanoylphosphatidylserine | cytosol | 2.7.8.8 | (peg.2534) or (peg.4571) | -
isohexadecanoyl-phosphatidylserine decarboxylase | 2 H+ + Diisohexadecanoylphosphatidylserine <=> CO2 + Diisohexadecanoylphosphatidylethanolamine | cytosol | 4.1.1.65 | peg.4570 | -
isohexadecanoyl-Diacylglycerol kinase | ATP + 1,2-Diisohexadecanoyl-sn-glycerol <=> ADP + 1,2-diisohexadecanoyl-sn-glycerol 3-phosphate | cytosol | 2.7.1.107 | peg.4532 | -
isohexadecanoyl-glycerol-3-phosphate O-acyltransferase | Glycerol-3-phosphate + fa6coa => CoA + 1-isohexadecanoyl-sn-glycerol 3-phosphate | cytosol | 2.3.1.15 | (peg.2498 and peg.4207) or (peg.2800 and peg.4207) | -
12-methyl-tridecanoyl-ACP:[acyl-carrier-protein] transferase | CoA + 12-methyl-tridecanoyl-ACP <=> fa1coa + ACP | cytosol | 2.3.1.0 | peg.4206 | -
isotetradecanoyl-glycerol-3-phosphate O-acyltransferase | Glycerol-3-phosphate + fa1coa => CoA + 1-isotetradecanoyl-sn-glycerol 3-phosphate | cytosol | 2.3.1.15 | (peg.2498 and peg.4207) or (peg.2800 and peg.4207) | -
isotetradecanoyl-1-acylglycerol-3-phosphate O-acyltransferase | fa1coa + 1-isotetradecanoyl-sn-glycerol 3-phosphate => CoA + 1,2-diisotetradecanoyl-sn-glycerol 3-phosphate | cytosol | 2.3.1.51 | (peg.2465) or (peg.4328) | -
isotetradecanoyl-Diacylglycerol kinase | ATP + 1,2-Diisotetradecanoyl-sn-glycerol <=> ADP + 1,2-diisotetradecanoyl-sn-glycerol 3-phosphate | cytosol | 2.7.1.107 | peg.4532 | -
isotetradecanoyl-phosphatidate cytidylyltransferase | CTP + 1,2-diisotetradecanoyl-sn-glycerol 3-phosphate <=> PPi + CDP-1,2-diisotetradecanoylglycerol | cytosol | 2.7.7.41 | peg.4142 | -
isotetradecanoyl-CDPdiacylglycerol:sn-glycerol-3-phosphate 3-phosphatidyltransferase | Glycerol-3-phosphate + CDP-1,2-diisotetradecanoylglycerol <=> CMP + Diisotetradecanoylphosphatidylglycerophosphate | cytosol | 2.7.8.5 | peg.4102 | -
isotetradecanoyl-CDPdiacylglycerol-serine O-phosphatidyltransferase | L-Serine + CDP-1,2-diisotetradecanoylglycerol => CMP + H+ + Diisotetradecanoylphosphatidylserine | cytosol | 2.7.8.8 | (peg.2534) or (peg.4571) | -
isotetradecanoyl-phosphatidylserine decarboxylase | 2 H+ + Diisotetradecanoylphosphatidylserine <=> CO2 + Diisotetradecanoylphosphatidylethanolamine | cytosol | 4.1.1.65 | peg.4570 | -
13-methyl-tetra-decanoyl-ACP:[acyl-carrier-protein] transferase | CoA + 13-methyl-tetra-decanoyl-ACP <=> fa3coa + ACP | cytosol | 2.3.1.0 | peg.4206 | -
isopentadecanoyl-1-acylglycerol-3-phosphate O-acyltransferase | fa3coa + 1-isopentadecanoyl-sn-glycerol 3-phosphate => CoA + 1,2-diisopentadecanoyl-sn-glycerol 3-phosphate | cytosol | 2.3.1.51 | (peg.2465) or (peg.4328) | -
isopentadecanoyl-phosphatidate cytidylyltransferase | CTP + 1,2-diisopentadecanoyl-sn-glycerol 3-phosphate <=> PPi + CDP-1,2-diisopentadecanoylglycerol | cytosol | 2.7.7.41 | peg.4142 | -
isopentadecanoyl-CDPdiacylglycerol:sn-glycerol-3-phosphate 3-phosphatidyltransferase | Glycerol-3-phosphate + CDP-1,2-diisopentadecanoylglycerol <=> CMP + Diisopentadecanoylphosphatidylglycerophosphate | cytosol | 2.7.8.5 | peg.4102 | -
isopentadecanoyl-CDPdiacylglycerol-serine O-phosphatidyltransferase | L-Serine + CDP-1,2-diisopentadecanoylglycerol => CMP + H+ + Diisopentadecanoylphosphatidylserine | cytosol | 2.7.8.8 | (peg.2534) or (peg.4571) | -
isopentadecanoyl-phosphatidylserine decarboxylase | 2 H+ + Diisopentadecanoylphosphatidylserine <=> CO2 + Diisopentadecanoylphosphatidylethanolamine | cytosol | 4.1.1.65 | peg.4570 | -
isopentadecanoyl-Diacylglycerol kinase | ATP + 1,2-Diisopentadecanoyl-sn-glycerol <=> ADP + 1,2-diisopentadecanoyl-sn-glycerol 3-phosphate | cytosol | 2.7.1.107 | peg.4532 | -
isopentadecanoyl-glycerol-3-phosphate O-acyltransferase | Glycerol-3-phosphate + fa3coa => CoA + 1-isopentadecanoyl-sn-glycerol 3-phosphate | cytosol | 2.3.1.15 | (peg.2498 and peg.4207) or (peg.2800 and peg.4207) | -
12-methyl-tetra-decanoyl-ACP:[acyl-carrier-protein] transferase | CoA + 12-methyl-tetra-decanoyl-ACP <=> fa4coa + ACP | cytosol | 2.3.1.0 | peg.4206 | -
anteisopentadecanoyl-glycerol-3-phosphate O-acyltransferase | Glycerol-3-phosphate + fa4coa => CoA + 1-anteisopentadecanoyl-sn-glycerol 3-phosphate | cytosol | 2.3.1.15 | (peg.2498 and peg.4207) or (peg.2800 and peg.4207) | -
anteisopentadecanoyl-1-acylglycerol-3-phosphate O-acyltransferase | fa4coa + 1-anteisopentadecanoyl-sn-glycerol 3-phosphate => CoA + 1,2-dianteisopentadecanoyl-sn-glycerol 3-phosphate | cytosol | 2.3.1.51 | (peg.2465) or (peg.4328) | -
anteisopentadecanoyl-Diacylglycerol kinase | ATP + 1,2-Dianteisopentadecanoyl-sn-glycerol <=> ADP + 1,2-dianteisopentadecanoyl-sn-glycerol 3-phosphate | cytosol | 2.7.1.107 | peg.4532 | -
anteisopentadecanoyl-phosphatidate cytidylyltransferase | CTP + 1,2-dianteisopentadecanoyl-sn-glycerol 3-phosphate <=> PPi + CDP-1,2-dianteisopentadecanoylglycerol | cytosol | 2.7.7.41 | peg.4142 | -
anteisopentadecanoyl-CDPdiacylglycerol-serine O-phosphatidyltransferase | L-Serine + CDP-1,2-dianteisopentadecanoylglycerol => CMP + H+ + Dianteisopentadecanoylphosphatidylserine | cytosol | 2.7.8.8 | (peg.2534) or (peg.4571) | -
anteisopentadecanoyl-phosphatidylserine decarboxylase | 2 H+ + Dianteisopentadecanoylphosphatidylserine <=> CO2 + Dianteisopentadecanoylphosphatidylethanolamine | cytosol | 4.1.1.65 | peg.4570 | -
anteisopentadecanoyl-CDPdiacylglycerol:sn-glycerol-3-phosphate 3-phosphatidyltransferase | Glycerol-3-phosphate + CDP-1,2-dianteisopentadecanoylglycerol <=> CMP + Dianteisopentadecanoylphosphatidylglycerophosphate | cytosol | 2.7.8.5 | peg.4102 | -
2-methylbutanoyl-CoA:[acyl-carrier-protein] transferase | 2-Methylbutyryl-CoA + ACP <=> CoA + 2-methylbutyryl-ACP | cytosol | 2.3.1.0 | peg.4206 | -
4-methyl-3-oxo-hexanoyl-ACP:malonyl-[acyl-carrier-protein] C-acyltransferase (decarboxylating) | H+ + Malonyl-acyl-carrierprotein- + 2-methylbutyryl-ACP => CO2 + ACP + 4-methyl-3-oxo-hexanoyl-ACP | cytosol | 2.3.1.0 | peg.2027 and peg.608 and peg.609 | -
tetradecanoyl-ACP:[acyl-carrier-protein] transferase | CoA + Myristoyl-ACP <=> Myristoyl-CoA + ACP | cytosol | 2.3.1.1 | peg.4206 | -
myristoyl-glycerol-3-phosphate O-acyltransferase | Glycerol-3-phosphate + Myristoyl-CoA => CoA + 1-tetradecanoyl-sn-glycerol 3-phosphate | cytosol | 2.3.1.15 | (peg.2498 and peg.4207) or (peg.2800 and peg.4207) | -
myristoyl-1-acylglycerol-3-phosphate O-acyltransferase | Myristoyl-CoA + 1-tetradecanoyl-sn-glycerol 3-phosphate => CoA + 1,2-ditetradecanoyl-sn-glycerol 3-phosphate | cytosol | 2.3.1.51 | (peg.2465) or (peg.4328) | -
CDP-diacylglycerol synthetase (n-C14:0) | CTP + 1,2-ditetradecanoyl-sn-glycerol 3-phosphate <=> PPi + CDP-1,2-ditetradecanoylglycerol | cytosol | 2.7.7.41 | peg.4142 | -
Phosphatidylserine syntase (n-C14:0) | L-Serine + CDP-1,2-ditetradecanoylglycerol => CMP + H+ + phosphatidylserine ditetradecanoyl | cytosol | 2.7.8.8 | (peg.2534) or (peg.4571) | -
Phosphatidylserine decarboxylase (n-C14:0) | 2 H+ + phosphatidylserine ditetradecanoyl <=> CO2 + phosphatidylethanolamine ditetradecanoyl | cytosol | 4.1.1.65 | peg.4570 | -
Phosphatidylglycerol synthase (n-C14:0) | Glycerol-3-phosphate + CDP-1,2-ditetradecanoylglycerol <=> CMP + Phosphatidylglycerophosphate ditetradecanoyl | cytosol | 2.7.8.5 | peg.4102 | -
diacylglycerol kinase (n-C14:0) | ATP + 1,2-Diacyl-sn-glycerol ditetradecanoyl <=> ADP + 1,2-ditetradecanoyl-sn-glycerol 3-phosphate | cytosol | 2.7.1.107 | peg.4532 | -
Lysophospholipase L1 (2-acylglycerophosphotidate, n-C14:0) (periplasm) | H2O + 1-tetradecanoyl-sn-glycerol 3-phosphate <=> H+ + Glycerol-3-phosphate + Myristic acid | cytosol | 3.1.1.5 | (peg.4842) or (peg.2458) | -
Lysophospholipase L2 (2-acylglycerophosphotidate, n-C14:0) | H2O + 2-tetradecanoyl-sn-glycerol 3-phosphate <=> H+ + Glycerol-3-phosphate + Myristic acid | cytosol | 3.1.1.5 | (peg.4842) or (peg.2458) | -
isoheptadecanoyl-CDPdiacylglycerol:sn-glycerol-3-phosphate 3-phosphatidyltransferase | Glycerol-3-phosphate + CDP-1,2-diisoheptadecanoylglycerol <=> CMP + Diisoheptadecanoylphosphatidylglycerophosphate | cytosol | 2.7.8.5 | peg.4102 | -
isoheptadecanoyl-Phosphatidylglycerophosphate phosphohydrolase | H2O + Diisoheptadecanoylphosphatidylglycerophosphate => Phosphate + H+ + Diisoheptadecanoylphosphatidylglycerol | cytosol | 3.1.3.27 | INITIALGAPFILLING | -
Phosphatidylglycerol synthase (n-C12:0) | Glycerol-3-phosphate + CDP-1,2-didodecanoylglycerol <=> CMP + Phosphatidylglycerophosphate didodecanoyl | cytosol | 2.7.8.5 | peg.4102 | -
anteisoheptadecanoyl-glycerol-3-phosphate O-acyltransferase | Glycerol-3-phosphate + fa12coa => CoA + 1-anteisoheptadecanoyl-sn-glycerol 3-phosphate | cytosol | 2.3.1.15 | (peg.2498 and peg.4207) or (peg.2800 and peg.4207) | -
anteisoheptadecanoyl-1-acylglycerol-3-phosphate O-acyltransferase | fa12coa + 1-anteisoheptadecanoyl-sn-glycerol 3-phosphate => CoA + 1,2-dianteisoheptadecanoyl-sn-glycerol 3-phosphate | cytosol | 2.3.1.51 | (peg.2465) or (peg.4328) | -
anteisoheptadecanoyl-phosphatidate cytidylyltransferase | CTP + 1,2-dianteisoheptadecanoyl-sn-glycerol 3-phosphate <=> PPi + CDP-1,2-dianteisoheptadecanoylglycerol | cytosol | 2.7.7.41 | peg.4142 | -
anteisoheptadecanoyl-CDPdiacylglycerol-serine O-phosphatidyltransferase | L-Serine + CDP-1,2-dianteisoheptadecanoylglycerol => CMP + H+ + Dianteisoheptadecanoylphosphatidylserine | cytosol | 2.7.8.8 | (peg.2534) or (peg.4571) | -
anteisoheptadecanoyl-phosphatidylserine decarboxylase | 2 H+ + Dianteisoheptadecanoylphosphatidylserine <=> CO2 + Dianteisoheptadecanoylphosphatidylethanolamine | cytosol | 4.1.1.65 | peg.4570 | -
Biomass | 34.7965 H2O + 40.1701 ATP + 0.00443333 NAD + 0.00443333 NADP + 0.00443333 CoA + 0.00443333 FAD + 0.00443333 Pyridoxal phosphate + 0.00443333 S-Adenosyl-L-methionine + 0.256013 L-Glutamate + 0.00443333 Mn2+ + 0.595803 Glycine + 0.00443333 Zn2+ + 0.500058 L-Alanine + 0.209101 GTP + 0.333546 L-Lysine + 0.234679 L-Aspartate + 0.00443333 Sulfate + 0.288275 L-Arginine + 0.129877 CTP + 0.256013 L-Glutamine + 0.209702 L-Serine + 0.00443333 TPP + 0.00443333 Cu2+ + 0.149341 L-Methionine + 0.140267 UTP + 0.00443333 Ca2+ + 0.0551573 L-Tryptophan + 0.180562 L-Phenylalanine + 0.134251 L-Tyrosine + 0.0889802 L-Cysteine + 0.00443333 Tetrahydrofolate + 0.00443333 Cl- + 0.438657 L-Leucine + 0.0145365 dATP + 0.0926226 L-Histidine + 0.215426 L-Proline + 0.234679 L-Asparagine + 0.00443333 Co2+ + 0.411598 L-Valine + 0.246647 L-Threonine + 0.00443333 Calomide + 0.00443333 10-Formyltetrahydrofolate + 0.00443333 K+ + 0.00443333 Riboflavin + 0.00895936 dGTP + 0.00443333 Mg_Mg + 0.00443333 Spermidine + 0.282551 L-Isoleucine + 0.00443333 5-Methyltetrahydrofolate + 0.00895936 dCTP + 0.0145365 TTP + 0.0924765 Bactoprenyl diphosphate + 0.00443333 Fe2+ + 0.00443333 fe3 + 0.00443333 ACP + 0.00443333 2-Demethylmenaquinone 8 + 0.00443333 Menaquinone 8 + 0.0143985 phosphatidylethanolamine dioctadecanoyl + 0.0924765 Peptidoglycan polymer (n subunits) + 0.0143985 Diisoheptadecanoylphosphatidylethanolamine + 0.0143985 Dianteisoheptadecanoylphosphatidylethanolamine + 0.0143985 Stearoylcardiolipin (B. subtilis) + 0.0143985 Isoheptadecanoylcardiolipin (B. subtilis) + 0.0143985 Anteisoheptadecanoylcardiolipin (B. subtilis) + Protein biosynthesis + DNA replication + RNA transcription => 40 ADP + 39.9956 Phosphate + 0.602391 PPi + 40 H+ + 0.00443333 Dimethylbenzimidazole + 0.00443333 Cobinamide + Biomass + 0.00443333 apo-ACP + 0.0924765 Peptidoglycan polymer (n-1 subunits) | cytosol | - | BOF | -
Peptidoglycan subunit synthesis | Undecaprenyl-diphospho-N-acetylmuramoyl--N-acetylglucosamine-L-ala-D-glu-meso-2-6-diaminopimeloyl-D-ala-D-ala + Peptidoglycan polymer (n-1 subunits) <=> Bactoprenyl diphosphate + Peptidoglycan polymer (n subunits) | cytosol | - | (peg.531) or (peg.5158) or (peg.2981) or (peg.2726) or (peg.1310) | -
anteisoheptadecanoyl-CDPdiacylglycerol:sn-glycerol-3-phosphate 3-phosphatidyltransferase | Glycerol-3-phosphate + CDP-1,2-dianteisoheptadecanoylglycerol <=> CMP + Dianteisoheptadecanoylphosphatidylglycerophosphate | cytosol | 2.7.8.5 | peg.4102 | -
anteisoheptadecanoyl-Phosphatidylglycerophosphate phosphohydrolase | H2O + Dianteisoheptadecanoylphosphatidylglycerophosphate => Phosphate + H+ + Dianteisoheptadecanoylphosphatidylglycerol | cytosol | 3.1.3.27 | INITIALGAPFILLING | -
anteisoheptadecanoyl-cardiolipin synthase | 2 Dianteisoheptadecanoylphosphatidylglycerol <=> Glycerol + Anteisoheptadecanoylcardiolipin (B. subtilis) | cytosol | - | (peg.5152) or (peg.2147) or (peg.412) or (peg.1404) or (peg.633) | -
anteisopentadecanoyl-cardiolipin synthase | 2 Dianteisopentadecanoylphosphatidylglycerol <=> Glycerol + Anteisopentadecanoylcardiolipin (B. subtilis) | cytosol | - | (peg.5152) or (peg.2147) or (peg.412) or (peg.1404) or (peg.633) | -
myristoyl-cardiolipin synthase | 2 Phosphatidylglycerol ditetradecanoyl <=> Glycerol + Myristoylcardiolipin (B. subtilis) | cytosol | - | (peg.5152) or (peg.2147) or (peg.412) or (peg.1404) or (peg.633) | -
anteisoheptadecanoyl-Diacylglycerol kinase | ATP + 1,2-Dianteisoheptadecanoyl-sn-glycerol <=> ADP + 1,2-dianteisoheptadecanoyl-sn-glycerol 3-phosphate | cytosol | 2.7.1.107 | peg.4532 | -
Lysophospholipase L1 (2-acylglycerophosphotidate, n-C12:0) (periplasm) | H2O + 1-dodecanoyl-sn-glycerol 3-phosphate <=> H+ + Glycerol-3-phosphate + ddca | cytosol | 3.1.1.5 | (peg.4842) or (peg.2458) | -
Lysophospholipase L2 (2-acylglycerophosphotidate, n-C18:0) | H2O + 2-octadecanoyl-sn-glycerol 3-phosphate <=> H+ + Glycerol-3-phosphate + ocdca | cytosol | 3.1.1.5 | (peg.4842) or (peg.2458) | -
glycerol-3-phosphate acyltransferase (C16:0) | Glycerol-3-phosphate + Palmitoyl-ACP => ACP + 1-hexadecanoyl-sn-glycerol 3-phosphate | cytosol | 2.3.1.15 | (peg.2498 and peg.4207) or (peg.2800 and peg.4207) | -
14-methyl-hexa-decanoyl-ACP:[acyl-carrier-protein] transferase | CoA + 14-methyl-hexa-decanoyl-ACP <=> fa12coa + ACP | cytosol | 2.3.1.0 | peg.4206 | -
15-methyl-hexa-decanoyl-ACP:[acyl-carrier-protein] transferase | CoA + 15-methyl-hexa-decanoyl-ACP <=> fa11coa + ACP | cytosol | 2.3.1.0 | peg.4206 | -
isoheptadecanoyl-1-acylglycerol-3-phosphate O-acyltransferase | fa11coa + 1-isoheptadecanoyl-sn-glycerol 3-phosphate => CoA + 1,2-diisoheptadecanoyl-sn-glycerol 3-phosphate | cytosol | 2.3.1.51 | (peg.2465) or (peg.4328) | -
isoheptadecanoyl-Diacylglycerol kinase | ATP + 1,2-Diisoheptadecanoyl-sn-glycerol <=> ADP + 1,2-diisoheptadecanoyl-sn-glycerol 3-phosphate | cytosol | 2.7.1.107 | peg.4532 | -
isoheptadecanoyl-phosphatidate cytidylyltransferase | CTP + 1,2-diisoheptadecanoyl-sn-glycerol 3-phosphate <=> PPi + CDP-1,2-diisoheptadecanoylglycerol | cytosol | 2.7.7.41 | peg.4142 | -
isoheptadecanoyl-CDPdiacylglycerol-serine O-phosphatidyltransferase | L-Serine + CDP-1,2-diisoheptadecanoylglycerol => CMP + H+ + Diisoheptadecanoylphosphatidylserine | cytosol | 2.7.8.8 | (peg.2534) or (peg.4571) | -
isoheptadecanoyl-phosphatidylserine decarboxylase | 2 H+ + Diisoheptadecanoylphosphatidylserine <=> CO2 + Diisoheptadecanoylphosphatidylethanolamine | cytosol | 4.1.1.65 | peg.4570 | -
isoheptadecanoyl-glycerol-3-phosphate O-acyltransferase | Glycerol-3-phosphate + fa11coa => CoA + 1-isoheptadecanoyl-sn-glycerol 3-phosphate | cytosol | 2.3.1.15 | (peg.2498 and peg.4207) or (peg.2800 and peg.4207) | -
stearyl-ACP:[acyl-carrier-protein] transferase | CoA + Octodecanoyl-ACP <=> strcoa + ACP | cytosol | 2.3.1.3 | peg.4206 | -
stearoyl-1-acylglycerol-3-phosphate O-acyltransferase | strcoa + 1-octadecanoyl-sn-glycerol 3-phosphate => CoA + 1,2-dioctadecanoyl-sn-glycerol 3-phosphate | cytosol | 2.3.1.51 | (peg.2465) or (peg.4328) | -
CDP-diacylglycerol synthetase (n-C18:0) | CTP + 1,2-dioctadecanoyl-sn-glycerol 3-phosphate <=> PPi + CDP-1,2-dioctadecanoylglycerol | cytosol | 2.7.7.41 | peg.4142 | -
Phosphatidylserine syntase (n-C18:0) | L-Serine + CDP-1,2-dioctadecanoylglycerol => CMP + H+ + phosphatidylserine dioctadecanoyl | cytosol | 2.7.8.8 | (peg.2534) or (peg.4571) | -
Phosphatidylserine decarboxylase (n-C18:0) | 2 H+ + phosphatidylserine dioctadecanoyl <=> CO2 + phosphatidylethanolamine dioctadecanoyl | cytosol | 4.1.1.65 | peg.4570 | -
diacylglycerol kinase (n-C18:0) | ATP + 1,2-Diacyl-sn-glycerol dioctadecanoyl <=> ADP + 1,2-dioctadecanoyl-sn-glycerol 3-phosphate | cytosol | 2.7.1.107 | peg.4532 | -
Lysophospholipase L1 (2-acylglycerophosphotidate, n-C16:0) (periplasm) | H2O + 1-hexadecanoyl-sn-glycerol 3-phosphate <=> H+ + Glycerol-3-phosphate + Palmitate | cytosol | 3.1.1.5 | (peg.4842) or (peg.2458) | -
Phosphatidylglycerol synthase (n-C16:0) | Glycerol-3-phosphate + CDP-1,2-dihexadecanoylglycerol <=> CMP + Phosphatidylglycerophosphate dihexadecanoyl | cytosol | 2.7.8.5 | peg.4102 | -
Lysophospholipase L1 (2-acylglycerophosphotidate, n-C18:0) (periplasm) | H2O + 1-octadecanoyl-sn-glycerol 3-phosphate <=> H+ + Glycerol-3-phosphate + ocdca | cytosol | 3.1.1.5 | (peg.4842) or (peg.2458) | -
glycerol-3-phosphate acyltransferase (C14:1) | Glycerol-3-phosphate + Tetradecenoyl-ACP => ACP + 1-tetradec-7-enoyl-sn-glycerol 3-phosphate | cytosol | 2.3.1.15 | (peg.2498 and peg.4207) or (peg.2800 and peg.4207) | -
1-tetradec-7-enoyl-sn-glycerol 3-phosphate O-acyltransferase (n-C14:1) | Tetradecenoyl-ACP + 1-tetradec-7-enoyl-sn-glycerol 3-phosphate => ACP + 1,2-ditetradec-7-enoyl-sn-glycerol 3-phosphate | cytosol | 2.3.1.51 | (peg.2465) or (peg.4328) | -
diacylglycerol kinase (n-C14:1) | ATP + 1,2-Diacyl-sn-glycerol ditetradec-7-enoyl <=> ADP + 1,2-ditetradec-7-enoyl-sn-glycerol 3-phosphate | cytosol | 2.7.1.107 | peg.4532 | -
CDP-diacylglycerol synthetase (n-C14:1) | CTP + 1,2-ditetradec-7-enoyl-sn-glycerol 3-phosphate <=> PPi + CDP-1,2-ditetradec-7-enoylglycerol | cytosol | 2.7.7.41 | peg.4142 | -
Phosphatidylserine syntase (n-C14:1) | L-Serine + CDP-1,2-ditetradec-7-enoylglycerol => CMP + H+ + phosphatidylserine ditetradec-7-enoyl | cytosol | 2.7.8.8 | (peg.2534) or (peg.4571) | -
Phosphatidylserine decarboxylase (n-C14:1) | 2 H+ + phosphatidylserine ditetradec-7-enoyl <=> CO2 + phosphatidylethanolamine ditetradec-7-enoyl | cytosol | 4.1.1.65 | peg.4570 | -
Phosphatidylglycerol synthase (n-C14:1) | Glycerol-3-phosphate + CDP-1,2-ditetradec-7-enoylglycerol <=> CMP + Phosphatidylglycerophosphate ditetradec-7-enoyl | cytosol | 2.7.8.5 | peg.4102 | -
Lysophospholipase L1 (2-acylglycerophosphotidate, n-C14:1) (periplasm) | H2O + 1-tetradec-7-enoyl-sn-glycerol 3-phosphate <=> H+ + Glycerol-3-phosphate + tetradecenoate | cytosol | 3.1.1.5 | (peg.4842) or (peg.2458) | -
glycerol-3-phosphate acyltransferase (C12:0) | Glycerol-3-phosphate + Dodecanoyl-ACP => ACP + 1-dodecanoyl-sn-glycerol 3-phosphate | cytosol | 2.3.1.15 | (peg.2498 and peg.4207) or (peg.2800 and peg.4207) | -
1-tetradecanoyl-sn-glycerol 3-phosphate O-acyltransferase (n-C12:0) | Dodecanoyl-ACP + 1-dodecanoyl-sn-glycerol 3-phosphate => ACP + 1,2-didodecanoyl-sn-glycerol 3-phosphate | cytosol | 2.3.1.51 | (peg.2465) or (peg.4328) | -
diacylglycerol kinase (n-C12:0) | ATP + 1,2-Diacyl-sn-glycerol didodecanoyl <=> ADP + 1,2-didodecanoyl-sn-glycerol 3-phosphate | cytosol | 2.7.1.107 | peg.4532 | -
CDP-diacylglycerol synthetase (n-C12:0) | CTP + 1,2-didodecanoyl-sn-glycerol 3-phosphate <=> PPi + CDP-1,2-didodecanoylglycerol | cytosol | 2.7.7.41 | peg.4142 | -
Phosphatidylserine syntase (n-C12:0) | L-Serine + CDP-1,2-didodecanoylglycerol => CMP + H+ + phosphatidylserine didodecanoyl | cytosol | 2.7.8.8 | (peg.2534) or (peg.4571) | -
Phosphatidylserine decarboxylase (n-C12:0) | 2 H+ + phosphatidylserine didodecanoyl <=> CO2 + phosphatidylethanolamine didodecanoyl | cytosol | 4.1.1.65 | peg.4570 | -
Phosphatidylglycerol synthase (n-C16:1) | Glycerol-3-phosphate + CDP-1,2-dihexadec-9-enoylglycerol <=> CMP + Phosphatidylglycerophosphate dihexadec-9-enoyl | cytosol | 2.7.8.5 | peg.4102 | -
Lysophospholipase L2 (2-acylglycerophosphotidate, n-C14:1) | H2O + 2-tetradec-7-enoyl-sn-glycerol 3-phosphate <=> H+ + Glycerol-3-phosphate + tetradecenoate | cytosol | 3.1.1.5 | (peg.4842) or (peg.2458) | -
palmitoyl-glycerol-3-phosphate O-acyltransferase | Glycerol-3-phosphate + Palmitoyl-CoA => CoA + 1-hexadecanoyl-sn-glycerol 3-phosphate | cytosol | 2.3.1.15 | (peg.2498 and peg.4207) or (peg.2800 and peg.4207) | -
palmitoyl-1-acylglycerol-3-phosphate O-acyltransferase | Palmitoyl-CoA + 1-hexadecanoyl-sn-glycerol 3-phosphate => CoA + 1,2-dihexadecanoyl-sn-glycerol 3-phosphate | cytosol | 2.3.1.51 | (peg.2465) or (peg.4328) | -
diacylglycerol kinase (n-C16:0) | ATP + 1,2-Diacyl-sn-glycerol dihexadecanoyl <=> ADP + 1,2-dihexadecanoyl-sn-glycerol 3-phosphate | cytosol | 2.7.1.107 | peg.4532 | -
CDP-diacylglycerol synthetase (n-C16:0) | CTP + 1,2-dihexadecanoyl-sn-glycerol 3-phosphate <=> PPi + CDP-1,2-dihexadecanoylglycerol | cytosol | 2.7.7.41 | peg.4142 | -
Phosphatidylserine syntase (n-C16:0) | L-Serine + CDP-1,2-dihexadecanoylglycerol => CMP + H+ + phosphatidylserine dihexadecanoyl | cytosol | 2.7.8.8 | (peg.2534) or (peg.4571) | -
Phosphatidylserine decarboxylase (n-C16:0) | 2 H+ + phosphatidylserine dihexadecanoyl <=> CO2 + phosphatidylethanolamine dihexadecanoyl | cytosol | 4.1.1.65 | peg.4570 | -
1-hexadecanoyl-sn-glycerol 3-phosphate O-acyltransferase (n-C16:0) | Palmitoyl-ACP + 1-hexadecanoyl-sn-glycerol 3-phosphate => ACP + 1,2-dihexadecanoyl-sn-glycerol 3-phosphate | cytosol | 2.3.1.51 | (peg.2465) or (peg.4328) | -
glycerol-3-phosphate acyltransferase (C18:0) | Glycerol-3-phosphate + Octadecanoyl-ACP => ACP + 1-octadecanoyl-sn-glycerol 3-phosphate | cytosol | 2.3.1.15 | (peg.2498 and peg.4207) or (peg.2800 and peg.4207) | -
1-octadecanoyl-sn-glycerol 3-phosphate O-acyltransferase (n-C18:0) | Octadecanoyl-ACP + 1-octadecanoyl-sn-glycerol 3-phosphate => ACP + 1,2-dioctadecanoyl-sn-glycerol 3-phosphate | cytosol | 2.3.1.51 | (peg.2465) or (peg.4328) | -
Phosphatidylglycerol synthase (n-C18:1) | Glycerol-3-phosphate + CDP-1,2-dioctadec-11-enoylglycerol <=> CMP + Phosphatidylglycerophosphate dioctadec-11-enoyl | cytosol | 2.7.8.5 | peg.4102 | -
Lysophospholipase L2 (2-acylglycerophosphotidate, n-C12:0) | H2O + 2-dodecanoyl-sn-glycerol 3-phosphate <=> H+ + Glycerol-3-phosphate + ddca | cytosol | 3.1.1.5 | (peg.4842) or (peg.2458) | -
glycerol-3-phosphate acyltransferase (C16:1) | Glycerol-3-phosphate + Hexadecenoyl-ACP => ACP + 1-hexadec-9-enoyl-sn-glycerol 3-phosphate | cytosol | 2.3.1.15 | (peg.2498 and peg.4207) or (peg.2800 and peg.4207) | -